Citric acid cycle in Lactobacillus rhamnosus GG, ATCC 53103
Subsystem of AGORA 1.03 Lactobacillus rhamnosus GG, ATCC 53103, a genome-scale metabolic model of Lactobacillus rhamnosus GG, ATCC 53103. It holds 7 reactions and 9 genes.

reaction | equation | compartment | EC | gene rule | PMID
CITL: Citrate Lyase | Citrate -> acetate + Oxaloacetate | cytosol | 4.1.3.6 | 568703.33.peg.1923 or 568703.33.peg.1924 or 568703.33.peg.1922 | -
PPCKr: phosphoenolpyruvate carboxykinase | ATP + Oxaloacetate <-> ADP + CO2 + Phosphoenolpyruvate | cytosol | - | 568703.33.peg.1887 | -
FRD3: fumarate reductase | 2-Demethylmenaquinol 8 + Fumarate -> 2-Demethylmenaquinone 8 + Succinate | cytosol | 1.3.99.1 | - | -
FRD7: fumarate reductase | Fumarate + Ubiquinol-8 -> Ubiquinone-8 + Succinate | cytosol | - | - | -
FUM: Fumarase | Fumarate + H2O <-> (S)-malate(2-) | cytosol | 4.2.1.2 | 568703.33.peg.2423 | -
ME1: malic enzyme (NAD) | (S)-malate(2-) + NAD+ -> CO2 + NADH + pyruvate | cytosol | 1.1.1.38, 1.1.1.39 | 568703.33.peg.733 or (568703.33.peg.2898 or 568703.33.peg.2899) | -
PC: pyruvate carboxylase | ATP + Bicarbonate + pyruvate -> ADP + H+ + Oxaloacetate + phosphate | cytosol | 6.4.1.1 | 568703.33.peg.1326 | -

Genes: 568703.33.peg.1923, 568703.33.peg.1924, 568703.33.peg.1922, 568703.33.peg.2423, 568703.33.peg.733, 568703.33.peg.2898, 568703.33.peg.2899, 568703.33.peg.1326, 568703.33.peg.1887